output_pathwaytools_ec042 (PaulineGHG/aucomana): coenzyme A biosynthesis II (eukaryotic)
Organism: an organism or community that the file does not name
3 reactions and 3 genes.

- H+ + (R)-4'-phosphopantothenoyl-L-cysteine => 4'-phosphopantetheine + CO2 in the cytosol. coenzyme A biosynthesis bifunctional protein [includes: phosphopantothenoylcysteine decarboxylase; phosphopantothenate-cysteine ligase], encoded by EC042_3945.
- H+ + 4'-phosphopantetheine + ATP => 3'-dephospho-CoA + diphosphate in the cytosol. phosphopantetheine adenylyltransferase, encoded by EC042_3941.
- 3'-dephospho-CoA + ATP => H+ + CoA + ADP in the cytosol. dephospho-CoA kinase, encoded by EC042_0102.